Transport, lipid particle in Yarrowia lipolytica CLIB122
Subsystem of blankName (bioengtaltech/eciYali5-GEM), a genome-scale metabolic model of Yarrowia lipolytica CLIB122. It holds 28 reactions.

1. ergosterol transport
   ergosterol [cytoplasm] ⇌ ergosterol [lipid particle]

2. H+ diffusion
   H+_p+1 [cytoplasm] ⇌ H+_p+1 [lipid particle]

3. coenzyme A: cytoplasm to LP
   CoA [cytoplasm] ⇌ CoA [lipid particle]

4. hexadecanoate (n-C16:0) transport, cytoplasm-lipid particle
   palmitate [cytoplasm] ⇌ palmitate [lipid particle]

5. hexadecenoate (n-C16:1) transport, cytoplasm-lipid particle
   palmitoleate [cytoplasm] ⇌ palmitoleate [lipid particle]

6. octadecanoate (n-C18:0) transport, cytoplasm-lipid particle
   stearate [cytoplasm] ⇌ stearate [lipid particle]

7. octadecenoate (n-C18:1) transport, cytoplasm-lipid particle
   oleate [cytoplasm] ⇌ oleate [lipid particle]

8. lauroyl-CoA transport, cytoplasm-lipid particle
   lauroyl-CoA [cytoplasm] ⇌ lauroyl-CoA [lipid particle]

9. myristoyl-CoA transport, cytoplasm-lipid particle
   myristoyl-CoA [cytoplasm] ⇌ myristoyl-CoA [lipid particle]

10. palmitoyl-CoA transport, cytoplasm-lipid particle
   palmitoyl-CoA [cytoplasm] ⇌ palmitoyl-CoA [lipid particle]

11. palmitoleoyl-CoA transport, cytoplasm-lipid particle
   palmitoleoyl-CoA [cytoplasm] ⇌ palmitoleoyl-CoA [lipid particle]

12. stearoyl-CoA transport, cytoplasm-lipid particle
   stearoyl-CoA [cytoplasm] ⇌ stearoyl-CoA [lipid particle]

13. oleoyl-CoA transport, cytoplasm-lipid particle
   oleoyl-CoA [cytoplasm] ⇌ oleoyl-CoA [lipid particle]

14. glycerol 3-phosphate transport, cytoplasm-lipid particle
   glycerol 3-phosphate [cytoplasm] ⇌ glycerol 3-phosphate [lipid particle]

15. dihydroxyacetone phosphate transport, cytoplasm-lipid particle
   dihydroxyacetone phosphate [cytoplasm] ⇌ dihydroxyacetone phosphate [lipid particle]

16. NADPH transport, cytoplasm-lipid particle
   NADPH [cytoplasm] ⇌ NADPH [lipid particle]

17. NADP(+) transport, cytoplasm-lipid particle
   NADP(+) [cytoplasm] ⇌ NADP(+) [lipid particle]

18. ATP transport, cytoplasm-lipid particle
   ATP [cytoplasm] ⇌ ATP [lipid particle]

19. AMP transport, cytoplasm-lipid particle
   AMP [cytoplasm] ⇌ AMP [lipid particle]

20. diphosphate transport, cytoplasm-lipid particle
   diphosphate [cytoplasm] ⇌ diphosphate [lipid particle]

21. diglyceride transport, cytoplasm-lipid particle
   diglyceride [cytoplasm] ⇌ diglyceride [lipid particle]

22. H2O transport, cytoplasm-lipid particle
   H2O [cytoplasm] ⇌ H2O [lipid particle]

23. glycerol transport, lipid particle-cytoplasm
   glycerol [lipid particle] ⇌ glycerol [cytoplasm]

24. docosanoyl-CoA transport, lipid particle-cytoplasm
   docosanoyl-CoA [lipid particle] ⇌ docosanoyl-CoA [cytoplasm]

25. tetracosanoyl-CoA transport, lipid particle-cytoplasm
   tetracosanoyl-CoA [lipid particle] ⇌ tetracosanoyl-CoA [cytoplasm]

26. hexacosanoyl-CoA transport, lipid particle-cytoplasm
   hexacosanoyl-CoA [lipid particle] ⇌ hexacosanoyl-CoA [cytoplasm]

27. linoleoyl-CoA transport, cytoplasm-lipid particle
   linoleoyl-CoA [cytoplasm] ⇌ linoleoyl-CoA [lipid particle]

28. octadecenoate (n-C18:1) transport
   linoleate [cytoplasm] ⇌ linoleate [lipid particle]